Biotin metabolism in Arabidopsis thaliana
Subsystem of Arabidopsis_thaliana_SEED_model (jordandowell/MetabolicConstraintCobra), a genome-scale metabolic model of Arabidopsis thaliana. It holds 3 reactions and 2 genes.
The model file names no subsystems; reactions are grouped by the subsystem or pathway that their identifiers have in BiGG, VMH, KEGG or MetaCyc, so a group may be only a fragment of its pathway.

reaction | equation | compartment | EC | gene rule | PMID
6 Carboxyhexanoyl CoA L alanine C carboxyhexanoyltransferase decarboxylating | L-Alanine + H+ + Pimeloyl-CoA → CoA + CO2 + 8-Amino-7-oxononanoate | cytosol_0 | 2.3.1.47 | BIOF [AT5G04620.2] | -
S-Adenosyl-L-methionine:8-amino-7-oxononanoate aminotransferase | S-Adenosyl-L-methionine + 8-Amino-7-oxononanoate ⇌ 7-8-Diaminononanoate + S-Adenosyl-4-methylthio-2-oxobutanoate | mitochondria_0 | 2.6.1.62 | BIO1 [AT5G57590.1] | -
7,8-Diaminononanoate:carbon-dioxide cyclo-ligase | ATP + CO2 + 7-8-Diaminononanoate → ADP + Phosphate + 3 H+ + Dethiobiotin | mitochondria_0 | 6.3.3.3 | BIO1 [AT5G57590.1] | -

Genes: BIO1, BIOF